# Thiamine metabolism - Pseudomonas sp. SXM-1
KEGG pathway pssx00730
Organism: Pseudomonas sp. SXM-1 (Prokaryotes > Bacteria > other Gammaproteobacteria > Pseudomonas)
Projected from a reference pathway through KEGG orthologs, so not all of it need apply to this organism.
Only part of this genome's gene assignments is listed here.
Class: Metabolism > Metabolism of cofactors and vitamins

Reactions
  Adenylyl-[sulfur-carrier protein] => Thiocarboxy-[sulfur-carrier protein]. [Enzyme]-S-sulfanylcysteine + Adenylyl-[sulfur-carrier protein] + Reduced acceptor <=> AMP + Thiocarboxy-[sulfur-carrier protein] + [Enzyme]-cysteine + Acceptor (R07461, EC 2.8.1.4). Catalysed by tRNA uracil 4-sulfurtransferase: thiI (DCC84_01865).
  Aminoimidazole ribotide => 4-Amino-2-methyl-5-(phosphooxymethyl)pyrimidine. Aminoimidazole ribotide + S-Adenosyl-L-methionine <=> 4-Amino-2-methyl-5-(phosphooxymethyl)pyrimidine + 5'-Deoxyadenosine + L-Methionine + Formate + CO (R03472, EC 4.1.99.17). Catalysed by phosphomethylpyrimidine synthase: thiC (DCC84_02585).
  Thiamin monophosphate => Thiamin diphosphate. ATP + Thiamin monophosphate <=> ADP + Thiamin diphosphate (R00617, EC 2.7.4.16). Catalysed by thiamine-monophosphate kinase: thiL (DCC84_30260).
  Glycine => Iminoglycine. Glycine + Oxygen <=> Iminoglycine + Hydrogen peroxide (R07463, EC 1.4.3.19). Catalysed by glycine oxidase: thiO (DCC84_29360).
  Thiamin monophosphate => Thiamine. Thiamin monophosphate + H2O <=> Thiamine + Orthophosphate (R02135, EC 3.1.3.100). Catalysed by ribosome biogenesis GTPase / thiamine phosphate phosphatase: rsgA (DCC84_02695).
  Thiamin diphosphate => Thiamin monophosphate. Thiamin diphosphate + H2O <=> Thiamin monophosphate + Orthophosphate (R00615, EC 3.6.1.-). Catalysed by ribosome biogenesis GTPase / thiamine phosphate phosphatase: rsgA.
